Glycine, serine and threonine metabolism in an organism or community that the file does not name
Subsystem of Lucifera_butyrica_model (morganerobert/Lucifera-Butyrica-GEM), a genome-scale metabolic model of an organism or community that the file does not name. It holds 3 reactions.
The model file names no subsystems; reactions are grouped by the subsystem or pathway that their identifiers have in BiGG, VMH, KEGG or MetaCyc, so a group may be only a fragment of its pathway.

1. S-Adenosyl-L-methionine:glycine N-methyltransferase (rxn00270_c0), EC 2.1.1.156, 2.1.1.20, 2.1.1.162
   S-Adenosyl-homocysteine + H+ + Sarcosine → S-Adenosyl-L-methionine + Glycine  (cytosol)

2. 5,10-Methylenetetrahydrofolate:glycine hydroxymethyltransferase (rxn00692_c0), EC 2.1.2.1
   Tetrahydrofolate + L-Serine → 5-10-Methylenetetrahydrofolate + H2O + Glycine  (cytosol)

3. Trimethylaminoacetate:L-homosysteine S-methyltransferase (rxn02028_c0), EC 2.1.1.5
   BET + Homocysteine → L-Methionine + Dimethylglycine  (cytosol)